Glucosinolate biosynthesis in Pseudomonas putida KT2440
Subsystem of RA5 (SystemsBioinformatics/pub-data), a genome-scale metabolic model of Pseudomonas putida KT2440. It holds 7 reactions and 2 genes.

reaction | equation | compartment | EC | gene rule | PMID
L-methionine:2-oxo-acid aminotransferase | L-Methionine + 2-Oxo acid <-> L-Amino acid + 4-Methylthio-2-oxobutanoic acid | system | 2.6.1.88 | PP_0858 | -
2-(2'-methylthio)ethylmalate hydroxymutase | 2-(2'-Methylthio)ethylmalic acid <-> 3-(2'-Methylthio)ethylmalic acid | system | 4.2.1.170 | PP_1985 | -
2-(3'-methylthio)propylmalate hydroxymutase | 2-(3'-Methylthio)propylmalic acid -> 3-(3'-Methylthio)propylmalic acid | system | 4.2.1.170 | PP_1985 | -
2-(3'-methylthio)butylmalate hydroxymutase | 2-(4'-Methylthio)butylmalic acid -> 3-(4'-Methylthio)butylmalic acid | system | 4.2.1.170 | PP_1985 | -
2-(3'-methylthio)pentylmalate hydroxymutase | 2-(5'-Methylthio)pentylmalic acid -> 3-(5'-Methylthio)pentylmalic acid | system | 4.2.1.170 | PP_1985 | -
2-(3'-methylthio)hexylmalate hydroxymutase | 2-(6'-Methylthio)hexylmalic acid -> 3-(6'-Methylthio)hexylmalic acid | system | 4.2.1.170 | PP_1985 | -
2-(3'-methylthio)heptylmalate hydroxymutase | 2-(7'-Methylthio)heptylmalic acid -> 3-(7'-Methylthio)heptylmalic acid | system | 4.2.1.170 | PP_1985 | -

Genes: PP_0858, PP_1985